One subsystem of GCA_900200035.1 (dienerlab/2026_strain_course), a genome-scale metabolic model of an organism or community that the file does not name: 58 reactions and 12 genes.

reaction | equation | compartment | EC | gene rule | PMID
D-Glucose-1-phosphate phosphohydrolase | H2O + Glucose-1-phosphate → Phosphate + D-Glucose | cytosol | 3.1.3.10 | FZTC01000004_1_16 or FZTC01000017_1_122 | -
ATP:D-glucose 6-phosphotransferase | D-Glucose + ATP → H+ + ADP + D-glucose-6-phosphate | cytosol | 2.7.1.1, 2.7.1.2 | FZTC01000022_1_268 | -
alpha-D-Glucose 1-phosphate 1,6-phosphomutase | Glucose-1-phosphate ⇌ D-glucose-6-phosphate | cytosol | 5.4.2.2 | FZTC01000015_1_635 or FZTC01000021_1_69 | -
ITP:D-glucose 6-phosphotransferase | D-Glucose + ITP → H+ + D-glucose-6-phosphate + IDP | cytosol | 2.7.1.1, 2.7.1.2 | FZTC01000022_1_268 | -
dATP:D-glucose 6-phosphotransferase | D-Glucose + dATP → H+ + D-glucose-6-phosphate + dADP | cytosol | 2.7.1.1, 2.7.1.2 | FZTC01000022_1_268 | -
D-glucose:ubiquinone oxidoreductase | D-Glucose + Q → Gluconolactone + QH2 | cytosol | 1.1.5.2 | FZTC01000014_1_283 or FZTC01000019_1_134 or FZTC01000019_1_684 | -
D-Glucono-1,5-lactone lactonohydrolase | H2O + Gluconolactone → H+ + GLCN | cytosol | 3.1.1.17 | - | -
gluconolactonase | H2O [cytosol] + Gluconolactone [cytosol] → GLCN [cytosol] + H+ [extracellular space] | several | 3.1.1.17 | - | -
ATP:D-fructose 6-phosphotransferase | ATP + D-Fructose → H+ + ADP + D-fructose-6-phosphate | cytosol | 2.7.1.1, 2.7.1.2 | FZTC01000015_1_457 or FZTC01000019_1_396 or FZTC01000022_1_268 or FZTC01000053_1_97 | -
ITP:D-fructose 6-phosphotransferase | D-Fructose + ITP → H+ + IDP + D-fructose-6-phosphate | cytosol | 2.7.1.1, 2.7.1.2 | FZTC01000022_1_268 | -
D-Ribose 1,5-phosphomutase | Ribose 1-phosphate ⇌ ribose-5-phosphate | cytosol | 5.4.2.2 | FZTC01000014_1_129 or FZTC01000015_1_635 or FZTC01000021_1_69 | -
dATP:D-fructose 6-phosphotransferase | D-Fructose + dATP → H+ + D-fructose-6-phosphate + dADP | cytosol | 2.7.1.1, 2.7.1.2 | FZTC01000022_1_268 | -
ATP:D-mannose 6-phosphotransferase | ATP + D-Mannose → H+ + ADP + D-mannose-6-phosphate | cytosol | 2.7.1.1, 2.7.1.2 | FZTC01000022_1_268 | -
ITP:D-mannose 6-phosphotransferase | ITP + D-Mannose → H+ + IDP + D-mannose-6-phosphate | cytosol | 2.7.1.1, 2.7.1.2 | FZTC01000022_1_268 | -
dATP:D-mannose 6-phosphotransferase | dATP + D-Mannose → H+ + D-mannose-6-phosphate + dADP | cytosol | 2.7.1.1, 2.7.1.2 | FZTC01000022_1_268 | -
ATP:D-glucosamine 6-phosphotransferase | ATP + GLUM → H+ + ADP + D-Glucosamine phosphate | cytosol | 2.7.1.1, 2.7.1.2 | FZTC01000022_1_268 | -
ITP:D-glucosamine 6-phosphotransferase | ITP + GLUM → H+ + IDP + D-Glucosamine phosphate | cytosol | 2.7.1.1, 2.7.1.2 | FZTC01000022_1_268 | -
dATP:D-glucosamine 6-phosphotransferase | dATP + GLUM → H+ + D-Glucosamine phosphate + dADP | cytosol | 2.7.1.1, 2.7.1.2 | FZTC01000022_1_268 | -
L-Arabinono-1,5-lactone lactonohydrolase | H2O + L-Arabinono-1,5-lactone → H+ + L-Arabinonate | cytosol | 3.1.1.17 | - | -
ATP:D-hexose 6-phosphotransferase | ATP + D-Hexose → ADP + D-Hexose 6-phosphate | cytosol | 2.7.1.1, 2.7.1.2 | FZTC01000022_1_268 | -
ITP:D-hexose 6-phosphotransferase | ITP + D-Hexose → IDP + D-Hexose 6-phosphate | cytosol | 2.7.1.1, 2.7.1.2 | FZTC01000022_1_268 | -
dATP:D-hexose 6-phosphotransferase | dATP + D-Hexose → dADP + D-Hexose 6-phosphate | cytosol | 2.7.1.1, 2.7.1.2 | FZTC01000022_1_268 | -
ATP:D-hexose 6-phosphotransferase | ATP + Sorbitol → H+ + ADP + Sorbitol 6-phosphate | cytosol | 2.7.1.1, 2.7.1.2 | FZTC01000022_1_268 | -
ITP:D-hexose 6-phosphotransferase | ITP + Sorbitol → H+ + IDP + Sorbitol 6-phosphate | cytosol | 2.7.1.1, 2.7.1.2 | FZTC01000022_1_268 | -
dATP:D-hexose 6-phosphotransferase | Sorbitol + dATP → H+ + dADP + Sorbitol 6-phosphate | cytosol | 2.7.1.1, 2.7.1.2 | FZTC01000022_1_268 | -
L-Gulono-1,4-lactone lactonohydrolase | H2O + L-Gulonolactone ⇌ H+ + Gulonate | cytosol | 3.1.1.17 | - | -
alpha-D-Hexose 1-phosphate 1,6-phosphomutase | alpha-D-Hexose 1-phosphate ⇌ alpha-D-Hexose 6-phosphate | cytosol | 5.4.2.2 | FZTC01000015_1_635 or FZTC01000021_1_69 | -
epsilon-Caprolactone lactonohydrolase | H2O + 2-Oxepanone → H+ + 6-Hydroxyhexanoate | cytosol | 3.1.1.17 | - | -
L-Dehydroascorbate lactonohydrolase | H2O + Dehydroascorbate → 2,3-Dioxo-L-gulonate | cytosol | 3.1.1.17 | - | -
N-acetyl-D-galactosamine 1-phosphatase (periplasm) | H2O + N-Acetyl-D-galactosamine 1-phosphate → Phosphate + H+ + N-Acetyl-D-chondrosamine | cytosol | 3.1.3.10 | FZTC01000004_1_16 or FZTC01000017_1_122 | -
N-acetyl-D-glucosamine 1-phosphatase (periplasm) | H2O + N-Acetyl-D-glucosamine1-phosphate → Phosphate + N-Acetyl-D-glucosamine | cytosol | 3.1.3.10 | FZTC01000004_1_16 or FZTC01000017_1_122 | -
D-galactose 1-phosphatase | H2O + D-Galactose 1-phosphate → Phosphate + Galactose | cytosol | 3.1.3.10 | FZTC01000004_1_16 or FZTC01000017_1_122 | -
alpha-D-glucose 1,6-phosphomutase | Glucose-1-phosphate ⇌ beta-D-Glucose 6-phosphate | cytosol | 5.4.2.2 | FZTC01000015_1_635 or FZTC01000021_1_69 | -
D-Glucose-1-phosphate phosphohydrolase | H2O + Glucose-1-phosphate → Phosphate + beta-D-Glucose | cytosol | 3.1.3.10 | FZTC01000004_1_16 or FZTC01000017_1_122 | -
ATP:beta-D-glucose 6-phosphotransferase | beta-D-Glucose + ATP → H+ + ADP + beta-D-Glucose 6-phosphate | cytosol | 2.7.1.1, 2.7.1.2 | FZTC01000022_1_268 | -
ITP:D-glucose 6-phosphotransferase | beta-D-Glucose + ITP → H+ + IDP + beta-D-Glucose 6-phosphate | cytosol | 2.7.1.1, 2.7.1.2 | FZTC01000022_1_268 | -
dATP:D-glucose 6-phosphotransferase | beta-D-Glucose + dATP → H+ + dADP + beta-D-Glucose 6-phosphate | cytosol | 2.7.1.1, 2.7.1.2 | FZTC01000022_1_268 | -
D-glucose:ubiquinone oxidoreductase | beta-D-Glucose + Q → Gluconolactone + QH2 | cytosol | 1.1.5.2 | FZTC01000014_1_283 or FZTC01000019_1_134 or FZTC01000019_1_684 | -
ATP:D-fructose 6-phosphotransferase | ATP + D-Fructose → H+ + ADP + 6-O-phosphonato-beta-D-fructofuranose | cytosol | 2.7.1.1, 2.7.1.2 | FZTC01000015_1_457 or FZTC01000019_1_396 or FZTC01000022_1_268 or FZTC01000053_1_97 | -
ITP:D-fructose 6-phosphotransferase | D-Fructose + ITP → H+ + IDP + 6-O-phosphonato-beta-D-fructofuranose | cytosol | 2.7.1.1, 2.7.1.2 | FZTC01000022_1_268 | -
alpha-D-glucose-1-phosphate phosphohydrolase | H2O + Glucose-1-phosphate → Phosphate + ALPHA-D-GLUCOSE | cytosol | 3.1.3.10 | FZTC01000004_1_16 or FZTC01000017_1_122 | -
ITP:D-glucose 6-phosphotransferase | ITP + ALPHA-D-GLUCOSE → H+ + IDP + 6-O-phosphonato-alpha-D-glucopyranose | cytosol | 2.7.1.1, 2.7.1.2 | FZTC01000022_1_268 | -
dATP:D-glucose 6-phosphotransferase | dATP + ALPHA-D-GLUCOSE → H+ + dADP + 6-O-phosphonato-alpha-D-glucopyranose | cytosol | 2.7.1.1, 2.7.1.2 | FZTC01000022_1_268 | -
ATP:alpha-D-glucose 6-phosphotransferase | ATP + ALPHA-D-GLUCOSE → H+ + ADP + 6-O-phosphonato-alpha-D-glucopyranose | cytosol | 2.7.1.1, 2.7.1.2 | FZTC01000022_1_268 | -
D-glucose:ubiquinone oxidoreductase | Q + ALPHA-D-GLUCOSE → Gluconolactone + QH2 | cytosol | 1.1.5.2 | FZTC01000014_1_283 or FZTC01000019_1_134 or FZTC01000019_1_684 | -
D-Ribose 1,5-phosphomutase | Ribose 1-phosphate ⇌ alpha-D-Ribose 5-phosphate | cytosol | 5.4.2.2 | FZTC01000014_1_129 or FZTC01000015_1_635 or FZTC01000021_1_69 | -
dATP:D-fructose 6-phosphotransferase | D-Fructose + dATP → H+ + dADP + 6-O-phosphonato-beta-D-fructofuranose | cytosol | 2.7.1.1, 2.7.1.2 | FZTC01000022_1_268 | -
ATP:D-mannose 6-phosphotransferase | ATP + ALPHA-D-MANNOSE → H+ + ADP + D-mannose-6-phosphate | cytosol | 2.7.1.1, 2.7.1.2 | FZTC01000022_1_268 | -
ATP:D-mannose 6-phosphotransferase | ATP + beta-D-Mannose → H+ + ADP + D-mannose-6-phosphate | cytosol | 2.7.1.1, 2.7.1.2 | FZTC01000022_1_268 | -
ITP:D-mannose 6-phosphotransferase | ITP + ALPHA-D-MANNOSE → H+ + IDP + D-mannose-6-phosphate | cytosol | 2.7.1.1, 2.7.1.2 | FZTC01000022_1_268 | -
ITP:D-mannose 6-phosphotransferase | ITP + beta-D-Mannose → H+ + IDP + D-mannose-6-phosphate | cytosol | 2.7.1.1, 2.7.1.2 | FZTC01000022_1_268 | -
dATP:D-mannose 6-phosphotransferase | dATP + ALPHA-D-MANNOSE → H+ + D-mannose-6-phosphate + dADP | cytosol | 2.7.1.1, 2.7.1.2 | FZTC01000022_1_268 | -
dATP:D-mannose 6-phosphotransferase | dATP + beta-D-Mannose → H+ + D-mannose-6-phosphate + dADP | cytosol | 2.7.1.1, 2.7.1.2 | FZTC01000022_1_268 | -
ATP:D-glucosamine 6-phosphotransferase | ATP + beta-D-Glucosamine → H+ + ADP + D-Glucosamine phosphate | cytosol | 2.7.1.1, 2.7.1.2 | FZTC01000022_1_268 | -
ITP:D-glucosamine 6-phosphotransferase | ITP + beta-D-Glucosamine → H+ + IDP + D-Glucosamine phosphate | cytosol | 2.7.1.1, 2.7.1.2 | FZTC01000022_1_268 | -
dATP:D-glucosamine 6-phosphotransferase | dATP + beta-D-Glucosamine → H+ + D-Glucosamine phosphate + dADP | cytosol | 2.7.1.1, 2.7.1.2 | FZTC01000022_1_268 | -
ATP:D-fructose 6-phosphotransferase | ATP + FRUCTOSE → H+ + ADP + 6-O-phosphonato-beta-D-fructofuranose | cytosol | 2.7.1.1, 2.7.1.2 | FZTC01000015_1_457 or FZTC01000019_1_396 or FZTC01000022_1_268 or FZTC01000053_1_97 | -
alpha-D-glucose-1-phosphate phosphohydrolase | H2O + Glucose-1-phosphate → Phosphate + (2R,3S,4R,5R)-2,3,4,5,6-pentahydroxyhexanal | cytosol | 3.1.3.10 | FZTC01000004_1_16 or FZTC01000017_1_122 | -

Subsystem: glucose and glucose-1-phosphate degradation